I49 (AGStecher/OMM12-Resource): L-isoleucine degradation II
Organism: Limosilactobacillus reuteri
17 reactions and 7 genes.

1. Ethanol:NAD+ oxidoreductase, EC 1.1.1.1
   NAD + Ethanol ⇌ H+ + NADH + Acetaldehyde  (cytosol)
   Genes: QQR15284_1

2. Glycerol:NAD+ oxidoreductase, EC 1.1.1.1
   NAD + Glycerol ⇌ H+ + NADH + D-Glyceraldehyde  (cytosol)
   Genes: QQR13880_1 or QQR13989_1 or QQR14394_1 or QQR15113_1 or QQR15284_1 or QQR15514_1

3. Retinol:NAD+ oxidoreductase, EC 1.1.1.1
   NAD + Retinol ⇌ H+ + NADH + Retinal  (cytosol)
   Genes: QQR15284_1

4. Propane-1,3-diol:NAD+ 1-oxidoreductase, EC 1.1.1.1
   H+ + NADH + Propanal ⇌ NAD + Optal  (cytosol)
   Genes: QQR15284_1 or QQR15554_1

5. Phenylethylalcohol:NAD+ oxidoreductase, EC 1.1.1.1
   NAD + 2-phenylethanol ⇌ H+ + NADH + alpha-Tolualdehyde  (cytosol)
   Genes: QQR15284_1

6. 4-Hydroxyphenylethanol:NAD+ oxidoreductase, EC 1.1.1.1
   NAD + Tyrosol ⇌ H+ + NADH + 4-Hydroxyphenylacetaldehyde  (cytosol)
   Genes: QQR15284_1

7. rxn03282, EC 1.1.1.1
   NAD + 5beta-Cholestane-3alpha,7alpha,26-triol ⇌ H+ + NADH + 3alpha,7alpha-Dihydroxy-5beta-cholestan-26-al  (cytosol)
   Genes: QQR15284_1

8. 3,4-Dihydroxyphenylethyleneglycol:NAD+ oxidoreductase, EC 1.1.1.1
   NAD + 3,4-Dihydroxyphenylethyleneglycol ⇌ H+ + NADH + 3,4-Dihydroxymandelaldehyde  (cytosol)
   Genes: QQR15284_1

9. 3-Methylbutanol:NAD(P) oxidoreductase, EC 1.1.1.1
   NAD + Isoamyl alcohol ⇌ H+ + NADH + 3-Methylbutanal  (cytosol)
   Genes: QQR15284_1

10. 1-hydroxymethylnaphthalene:NAD+ oxidoreductase, EC 1.1.1.1
   NAD + 1-Naphthalenemethanol ⇌ H+ + NADH + 1-Naphthaldehyde  (cytosol)
   Genes: QQR15284_1

11. (2-naphthyl)methanol:NAD+ oxidoreductase, EC 1.1.1.1
   NAD + (2-Naphthyl)methanol ⇌ H+ + NADH + 2-Naphthaldehyde  (cytosol)
   Genes: QQR15284_1

12. Trichloroethanol:NAD+ oxidoreductase, EC 1.1.1.1
   H+ + NADH + Chloral hydrate → H2O + NAD + Trichloroethanol  (cytosol)
   Genes: QQR15284_1

13. alcophosphamide:NAD+ oxidoreductase, EC 1.1.1.1
   H+ + NADH + Aldophosphamide ⇌ NAD + Alcophosphamide  (cytosol)
   Genes: QQR15284_1

14. 2-phenyl-1,3-propanediol monocarbamate:NAD+ oxidoreductase, EC 1.1.1.1
   NAD + 2-Phenyl-1,3-propanediol monocarbamate ⇌ H+ + NADH + 3-Carbamoyl-2-phenylpropionaldehyde  (cytosol)
   Genes: QQR15284_1

15. 4-hydroxy-5-phenyltetrahydro-1,3-oxazin-2-one:NAD+ oxidoreductase, EC 1.1.1.1
   NAD + 4-Hydroxy-5-phenyltetrahydro-1,3-oxazin-2-one ⇌ H+ + NADH + 5-Phenyl-1,3-oxazinane-2,4-dione  (cytosol)
   Genes: QQR15284_1

16. trans-3-Chloro-2-propene-1-ol:NAD+ oxidoreductase, EC 1.1.1.1
   NAD + trans-3-Chloro-2-propene-1-ol ⇌ H+ + NADH + 3-Chloroallyl aldehyde  (cytosol)
   Genes: QQR15284_1

17. cis-3-Chloro-2-propene-1-ol:NAD+ oxidoreductase, EC 1.1.1.1
   NAD + cis-3-Chloro-2-propene-1-ol ⇌ H+ + NADH + cis-3-Chloroallyl aldehyde  (cytosol)
   Genes: QQR15284_1

Genes: QQR15284_1, QQR13880_1, QQR13989_1, QQR14394_1, QQR15113_1, QQR15514_1, QQR15554_1